De Novo Triacylglycerol Biosynthesis TG(20:3(5Z,8Z,11Z)/14:1(9Z)/22:2(13Z,16Z)) (PW138202)

Organism: Mus musculus
Category: Metabolic
Propagated by homology from PW023980

Summary
A triglyceride (TG, triacylglycerol, TAG, or triacylglyceride) is an ester derived from glycerol and three fatty acids. Triglycerides are the main constituents of body fat in humans and other animals, as well as vegetable fat. They are also present in the blood to enable the bidirectional transference of adipose fat and blood glucose from the liver, and are a major component of human skin oils. (Wikipedia) De novo biosynthesis of triglycerides is also known as the phosphatidic acid pathway, and it is mainly associated with the liver and adipose tissue. All membrane-localized enzymes are coloured dark green in the image. First, dihydroxyacetone phosphate (or glycerone phosphate) from glycolysis is used by the cytosolic enzyme glycerol-3-phosphate dehydrogenase [NAD(+)] to synthesize sn-glycerol 3-phosphate. Second, the mitochondrial outer membrane enzyme glycerol-3-phosphate acyltransferase esterifies an acyl-group to the sn-1 position of sn-glycerol 3-phosphate to form 1-acyl-sn-glycerol 3-phosphate (lysophosphatidic acid or LPA). The next three steps are localized to the endoplasmic reticulum membrane. The enzyme 1-acyl-sn-glycerol-3-phosphate acyltransferase converts LPA into phosphatidic acid (1,2-diacyl-sn-glycerol 3-phosphate) by esterifying an acyl-group to the sn-2 position of the glycerol backbone. Next, magnesium-dependent phosphatidate phosphatase catalyzes the conversion of phosphatidic acid into diacylglycerol. Last, the enzyme diacylglycerol O-acyltransferase synthesizes triacylglycerol from diacylglycerol and a fatty acyl-CoA.

Reactions among these elements
1. Dihydroxyacetone phosphate + NADH => Glycerol 3-phosphate + NAD; enzyme: Glycerol-3-phosphate dehydrogenase [NAD(+)], cytoplasmic (Gpd1)
2. Meadoyl-CoA + Glycerol 3-phosphate => Coenzyme A + LysoPA(20:3(5Z,8Z,11Z)/0:0); enzyme: Glycerol-3-phosphate acyltransferase (Gpam)
3. LysoPA(20:3(5Z,8Z,11Z)/0:0) + Myristoleoyl-CoA => Coenzyme A + PA(20:3(5Z,8Z,11Z)/14:1(9Z)); enzyme: 1-Acyl-sn-glycerol-3-phosphate acyltransferase
4. PA(20:3(5Z,8Z,11Z)/14:1(9Z)) + Water => DG(20:3(5Z,8Z,11Z)/14:1(9Z)/0:0) + Phosphate; enzyme: Phosphatidate phosphatase
5. DG(20:3(5Z,8Z,11Z)/14:1(9Z)/0:0) + Docosadienoyl-CoA => TG(20:3(5Z,8Z,11Z)/14:1(9Z)/22:2(13Z,16Z)) + Coenzyme A; enzyme: Diacylglycerol O-acyltransferase

Proteins
Glycerol-3-phosphate dehydrogenase [NAD(+)], cytoplasmic (Gpd1, P13707); Glycerol-3-phosphate dehydrogenase [NAD(+)], cytoplasmic (Gpd1, Q5DTS5); Glycerol-3-phosphate acyltransferase; 1-acyl-sn-glycerol-3-phosphate acyltransferase

Genes in the diagram
Gpam, Agpat1, Lpin1, Dgat1

Metabolites
Coenzyme A; DG(20:3(5Z,8Z,11Z)/14:1(9Z)/0:0); Dihydroxyacetone phosphate; Docosadienoyl-CoA; Glycerol 3-phosphate; Hydrogen Ion; LysoPA(20:3(5Z,8Z,11Z)/0:0); Meadoyl-CoA; Myristoleoyl-CoA; NAD; NADH; PA(20:3(5Z,8Z,11Z)/14:1(9Z)); Phosphate; TG(20:3(5Z,8Z,11Z)/14:1(9Z)/22:2(13Z,16Z)); Water